Path2Models BMID000000140391: Fatty acid degradation
Organism: Hippea maritima (strain ATCC 700847 / DSM 10411 / MH2)
6 reactions and 7 genes.
The model assigns no subsystems; reactions are grouped by the KEGG pathway of their KEGG reaction, so a group may be only a fragment of its pathway. Arrows are two-way because the pipeline did not curate directions.

reaction | equation | compartment | EC | gene rule | PMID
MNXR343_i: butanoyl-CoA:acetyl-CoA C-butanoyltransferase | CoA + 3-oxohexanoyl-CoA <=> acetyl-CoA(4-) + butanoyl-CoA | intracellular | 2.3.1.155, 2.3.1.16, 2.3.1.9 | Hipma_1411 | -
MNXR341_i: Acetyl-CoA:acetyl-CoA C-acetyltransferase | CoA + acetoacetyl-CoA(4-) <=> 2 acetyl-CoA(4-) | intracellular | 2.3.1.16, 2.3.1.9 | Hipma_1411 | -
MNXR1863_i: (S)-3-Hydroxybutanoyl-CoA hydro-lyase | H2O + crotonoyl-CoA(4-) <=> (S)-3-hydroxybutanoyl-CoA(4-) | intracellular | 4.2.1.-, 4.2.1.116, 4.2.1.17, 4.2.1.55 | Hipma_1412 or MetaCyc_GHVE_722_MONOMER or MetaCyc_GHVE_833_MONOMER | -
MNXR5765_i: primary_alcohol:NAD+ oxidoreductase | H(+) + NADH(2-) + aldehyde <=> NAD(+) + a primary alcohol | intracellular | 1.1.1.1, 1.1.1.71 | MetaCyc_GHVE_819_MONOMER | -
MNXR2003_i: Palmitate:CoA ligase (AMP-forming) | diphosphate(3-) + AMP + palmitoyl-CoA <=> palmitate + CoA + ATP | intracellular | 6.2.1.12, 6.2.1.3 | - | -
MNXR1868_i: (S)-Hydroxydecanoyl-CoA hydro-lyase | H2O + trans-dec-2-enoyl-CoA <=> (S)-3-hydroxydecanoyl-CoA | intracellular | 4.2.1.17, 4.2.1.74 | MetaCyc_GHVE_722_MONOMER or MetaCyc_GHVE_833_MONOMER or MetaCyc_GHVE_508_MONOMER or MetaCyc_GHVE_1467_MONOMER | -

Genes: Hipma_1411, Hipma_1412, MetaCyc_GHVE_722_MONOMER, MetaCyc_GHVE_833_MONOMER, MetaCyc_GHVE_819_MONOMER, MetaCyc_GHVE_508_MONOMER, MetaCyc_GHVE_1467_MONOMER